AGORA2 Streptococcus agalactiae FSL S3 090: Vitamin A metabolism
Organism: Streptococcus agalactiae FSL S3 090
4 reactions and 6 genes.

1. Retinol Dehydrogenase (All-Trans), EC 1.1.1.1, 1.1.1.105
   NAD+ + All-trans-Retinol ⇌ H+ + NADH + All-trans-Retinal  (cytosol)
   Genes: SAG0038_RS121190 or SAG0038_RS121185 or QOR44_RS07990

2. Retinol Isomerase (11-Cis), EC 5.2.1.7
   All-trans-Retinol ⇌ 11-cis-retinol  (cytosol)
   Genes: tpiA

3. Long-Chain-Alcohol O-Fatty-Acyltransferase, EC 2.3.1.75, 2.3.1.76, 2.3.1.135
   Palmitoyl-CoA (n-C16:0CoA) + 11-cis-retinol ⇌ 11-Cis-Retinyl-Palmitate + CoA  (cytosol)
   Genes: WP_032455489.1 or SAG0038_RS113435

4. Acyl-CoA:retinol O-acyltransferase
   Acyl coenzyme A + All-trans-Retinol ⇌ Retinyl Ester + CoA + H+  (cytosol)
   Genes: SAG0038_RS113435 or WP_032455489.1

Genes: WP_032455489.1, SAG0038_RS113435, SAG0038_RS121190, SAG0038_RS121185, QOR44_RS07990, tpiA